A KEGG organism pathway
Organism: Arthrobacter sp. Hiyo8 (Prokaryotes > Bacteria > Actinomycetota > Arthrobacter)
Projected from a reference pathway through KEGG orthologs, so not all of it need apply to this organism.

[Reaction sequence 1]
Step 1: Pyruvate + Thiamin diphosphate => 2-(alpha-Hydroxyethyl)thiamine diphosphate. Pyruvate + Thiamin diphosphate <=> 2-(alpha-Hydroxyethyl)thiamine diphosphate + CO2 (R00014, EC 1.2.4.1). Catalysed by pyruvate dehydrogenase E1 component: AHiyo8_59680.
Step 2: 2-(alpha-Hydroxyethyl)thiamine diphosphate + Enzyme N6-(lipoyl)lysine <=> [Dihydrolipoyllysine-residue acetyltransferase] S-acetyldihydrolipoyllysine + Thiamin diphosphate (R03270, EC 1.2.4.1). Catalysed by pyruvate dehydrogenase E1 component: AHiyo8_59680.
Step 3: [Dihydrolipoyllysine-residue acetyltransferase] S-acetyldihydrolipoyllysine => Acetyl-CoA + Enzyme N6-(dihydrolipoyl)lysine. Acetyl-CoA + Enzyme N6-(dihydrolipoyl)lysine <=> CoA + [Dihydrolipoyllysine-residue acetyltransferase] S-acetyldihydrolipoyllysine (R02569, EC 2.3.1.12). Catalysed by pyruvate dehydrogenase E2 component (dihydrolipoyllysine-residue acetyltransferase): AHiyo8_11310.
* Alternative to steps 1-3: Pyruvate => Acetyl-CoA. Pyruvate + CoA + NAD+ <=> Acetyl-CoA + CO2 + NADH + H+ (R00209, EC 1.2.1.104). Catalysed by pyruvate dehydrogenase E1 component: AHiyo8_59680; dihydrolipoyl dehydrogenase: AHiyo8_11290; pyruvate dehydrogenase E2 component (dihydrolipoyllysine-residue acetyltransferase): AHiyo8_11310.
Step 4: Enzyme N6-(dihydrolipoyl)lysine <=> Enzyme N6-(lipoyl)lysine. Enzyme N6-(dihydrolipoyl)lysine + NAD+ <=> Enzyme N6-(lipoyl)lysine + NADH + H+ (R07618, EC 1.8.1.4). Catalysed by dihydrolipoyl dehydrogenase: AHiyo8_11290.

[Reaction sequence 2]
Step 1: Octanoyl-[acp] => [Lipoyl-carrier protein E2]-N6-octanoyl-L-lysine. Octanoyl-[acp] + Lipoyl-carrier protein E2 <=> [Lipoyl-carrier protein E2]-N6-octanoyl-L-lysine + Acyl-carrier protein (R12427, EC 2.3.1.181). Catalysed by lipoyl(octanoyl) transferase: AHiyo8_11430.
Step 2: [Lipoyl-carrier protein E2]-N6-octanoyl-L-lysine => Enzyme N6-(dihydrolipoyl)lysine. [Lipoyl-carrier protein E2]-N6-octanoyl-L-lysine + [Fe-S] cluster scaffold protein carrying a [4Fe-4S]2+ cluster + 2 S-Adenosyl-L-methionine + 2 Reduced [2Fe-2S] ferredoxin + 8 H+ <=> Enzyme N6-(dihydrolipoyl)lysine + [Fe-S] cluster scaffold protein + 2 Hydrogen sulfide + 4 Fe2+ + 2 L-Methionine + 2 5'-Deoxyadenosine + 2 Oxidized [2Fe-2S] ferredoxin (R12423, EC 2.8.1.8). Catalysed by lipoyl synthase: AHiyo8_11440, AHiyo8_41080.
Step 3: From the substrate of step 1: Octanoyl-[acp] => [Glycine cleavage system H]-N6-octanoyl-L-lysine. Octanoyl-[acp] + Glycine cleavage system H <=> [Glycine cleavage system H]-N6-octanoyl-L-lysine + Acyl-carrier protein (R12428, EC 2.3.1.181). Catalysed by lipoyl(octanoyl) transferase: AHiyo8_11430.
Step 4: [Glycine cleavage system H]-N6-octanoyl-L-lysine => Dihydrolipoylprotein. [Glycine cleavage system H]-N6-octanoyl-L-lysine + [Fe-S] cluster scaffold protein carrying a [4Fe-4S]2+ cluster + 2 S-Adenosyl-L-methionine + 2 Reduced [2Fe-2S] ferredoxin + 8 H+ <=> Dihydrolipoylprotein + [Fe-S] cluster scaffold protein + 2 Hydrogen sulfide + 4 Fe2+ + 2 L-Methionine + 2 5'-Deoxyadenosine + 2 Oxidized [2Fe-2S] ferredoxin (R12424, EC 2.8.1.8). Catalysed by lipoyl synthase: AHiyo8_11440, AHiyo8_41080.

[Reaction sequence 3]
Step 1: Glycine + Lipoylprotein <=> [Protein]-S8-aminomethyldihydrolipoyllysine + CO2 (R03425, EC 1.4.4.2). Catalysed by glycine cleavage system P protein (glycine dehydrogenase): AHiyo8_23190.
Step 2: [Protein]-S8-aminomethyldihydrolipoyllysine + Tetrahydrofolate <=> Dihydrolipoylprotein + 5,10-Methylenetetrahydrofolate + Ammonia (R04125, EC 2.1.2.10). Catalysed by glycine cleavage system T protein (aminomethyltransferase): AHiyo8_23180.
Step 3: Dihydrolipoylprotein <=> Lipoylprotein. Dihydrolipoylprotein + NAD+ <=> Lipoylprotein + NADH + H+ (R03815, EC 1.8.1.4). Catalysed by dihydrolipoyl dehydrogenase: AHiyo8_11290.
Step 4: From the substrate of step 2: Glycine + Tetrahydrofolate => Ammonia + 5,10-Methylenetetrahydrofolate. Glycine + Tetrahydrofolate + NAD+ <=> 5,10-Methylenetetrahydrofolate + Ammonia + CO2 + NADH + H+ (R01221, EC 1.4.1.27). Catalysed by glycine cleavage system P protein (glycine dehydrogenase): AHiyo8_23190; dihydrolipoyl dehydrogenase: AHiyo8_11290; glycine cleavage system T protein (aminomethyltransferase): AHiyo8_23180; glycine cleavage system H protein: AHiyo8_12320, AHiyo8_23160.

[Further reactions]
* Links Enzyme N6-(dihydrolipoyl)lysine + 2-Methylpropanoyl-CoA and [Dihydrolipoyllysine-residue (2-methylpropanoyl)transferase] S-(2-methylpropanoyl)dihydrolipoyllysine. 2-Methylpropanoyl-CoA + Enzyme N6-(dihydrolipoyl)lysine <=> CoA + [Dihydrolipoyllysine-residue (2-methylpropanoyl)transferase] S-(2-methylpropanoyl)dihydrolipoyllysine (R02662, EC 2.3.1.168). Catalysed by 2-oxoisovalerate dehydrogenase E2 component (dihydrolipoyl transacylase): AHiyo8_14480, AHiyo8_37710, AHiyo8_46860.
* Links Enzyme N6-(dihydrolipoyl)lysine + (S)-2-Methylbutanoyl-CoA and [Dihydrolipoyllysine-residue (2-methylpropanoyl)transferase] S-(2-methylbutanoyl)dihydrolipoyllysine. (S)-2-Methylbutanoyl-CoA + Enzyme N6-(dihydrolipoyl)lysine <=> CoA + [Dihydrolipoyllysine-residue (2-methylpropanoyl)transferase] S-(2-methylbutanoyl)dihydrolipoyllysine (R03174, EC 2.3.1.168). Catalysed by 2-oxoisovalerate dehydrogenase E2 component (dihydrolipoyl transacylase): AHiyo8_14480, AHiyo8_37710, AHiyo8_46860.
* Links Enzyme N6-(dihydrolipoyl)lysine + 3-Methylbutanoyl-CoA and [Dihydrolipoyllysine-residue (2-methylpropanoyl)transferase] S-(3-methylbutanoyl)dihydrolipoyllysine. 3-Methylbutanoyl-CoA + Enzyme N6-(dihydrolipoyl)lysine <=> CoA + [Dihydrolipoyllysine-residue (2-methylpropanoyl)transferase] S-(3-methylbutanoyl)dihydrolipoyllysine (R04097, EC 2.3.1.168). Catalysed by 2-oxoisovalerate dehydrogenase E2 component (dihydrolipoyl transacylase): AHiyo8_14480, AHiyo8_37710, AHiyo8_46860.
* 2-Oxoglutarate + Thiamin diphosphate => 3-Carboxy-1-hydroxypropyl-ThPP. 2-Oxoglutarate + Thiamin diphosphate <=> 3-Carboxy-1-hydroxypropyl-ThPP + CO2 (R00621, EC 1.2.4.2). Catalysed by 2-oxoglutarate dehydrogenase E1 component: AHiyo8_56010.
* 3-Carboxy-1-hydroxypropyl-ThPP + Enzyme N6-(lipoyl)lysine <=> [Dihydrolipoyllysine-residue succinyltransferase] S-succinyldihydrolipoyllysine + Thiamin diphosphate (R03316, EC 1.2.4.2). Catalysed by 2-oxoglutarate dehydrogenase E1 component: AHiyo8_56010.
* Links Thiamin diphosphate + 3-Methyl-2-oxobutanoic acid and 2-Methyl-1-hydroxypropyl-ThPP. 3-Methyl-2-oxobutanoic acid + Thiamin diphosphate <=> 2-Methyl-1-hydroxypropyl-ThPP + CO2 (R07599, EC 1.2.4.4). Catalysed by 2-oxoisovalerate dehydrogenase E1 component subunit alpha: AHiyo8_14510, AHiyo8_37680, AHiyo8_46810, AHiyo8_57370; 2-oxoisovalerate dehydrogenase E1 component subunit beta: AHiyo8_14500, AHiyo8_37700, AHiyo8_46820, AHiyo8_46830, AHiyo8_57360.
* Links 2-Methyl-1-hydroxypropyl-ThPP + Enzyme N6-(lipoyl)lysine and Thiamin diphosphate + [Dihydrolipoyllysine-residue (2-methylpropanoyl)transferase] S-(2-methylpropanoyl)dihydrolipoyllysine. 2-Methyl-1-hydroxypropyl-ThPP + Enzyme N6-(lipoyl)lysine <=> [Dihydrolipoyllysine-residue (2-methylpropanoyl)transferase] S-(2-methylpropanoyl)dihydrolipoyllysine + Thiamin diphosphate (R07600, EC 1.2.4.4). Catalysed by 2-oxoisovalerate dehydrogenase E1 component subunit alpha: AHiyo8_14510, AHiyo8_37680, AHiyo8_46810, AHiyo8_57370; 2-oxoisovalerate dehydrogenase E1 component subunit beta: AHiyo8_14500, AHiyo8_37700, AHiyo8_46820, AHiyo8_46830, AHiyo8_57360.
* Links Thiamin diphosphate + 4-Methyl-2-oxopentanoate and 3-Methyl-1-hydroxybutyl-ThPP. 4-Methyl-2-oxopentanoate + Thiamin diphosphate <=> 3-Methyl-1-hydroxybutyl-ThPP + CO2 (R07601, EC 1.2.4.4). Catalysed by 2-oxoisovalerate dehydrogenase E1 component subunit alpha: AHiyo8_14510, AHiyo8_37680, AHiyo8_46810, AHiyo8_57370; 2-oxoisovalerate dehydrogenase E1 component subunit beta: AHiyo8_14500, AHiyo8_37700, AHiyo8_46820, AHiyo8_46830, AHiyo8_57360.
* Links 3-Methyl-1-hydroxybutyl-ThPP + Enzyme N6-(lipoyl)lysine and Thiamin diphosphate + [Dihydrolipoyllysine-residue (2-methylpropanoyl)transferase] S-(3-methylbutanoyl)dihydrolipoyllysine. 3-Methyl-1-hydroxybutyl-ThPP + Enzyme N6-(lipoyl)lysine <=> [Dihydrolipoyllysine-residue (2-methylpropanoyl)transferase] S-(3-methylbutanoyl)dihydrolipoyllysine + Thiamin diphosphate (R07602, EC 1.2.4.4). Catalysed by 2-oxoisovalerate dehydrogenase E1 component subunit alpha: AHiyo8_14510, AHiyo8_37680, AHiyo8_46810, AHiyo8_57370; 2-oxoisovalerate dehydrogenase E1 component subunit beta: AHiyo8_14500, AHiyo8_37700, AHiyo8_46820, AHiyo8_46830, AHiyo8_57360.
* Links Thiamin diphosphate + (S)-3-Methyl-2-oxopentanoic acid and 2-Methyl-1-hydroxybutyl-ThPP. (S)-3-Methyl-2-oxopentanoic acid + Thiamin diphosphate <=> 2-Methyl-1-hydroxybutyl-ThPP + CO2 (R07603, EC 1.2.4.4). Catalysed by 2-oxoisovalerate dehydrogenase E1 component subunit alpha: AHiyo8_14510, AHiyo8_37680, AHiyo8_46810, AHiyo8_57370; 2-oxoisovalerate dehydrogenase E1 component subunit beta: AHiyo8_14500, AHiyo8_37700, AHiyo8_46820, AHiyo8_46830, AHiyo8_57360.
* Links 2-Methyl-1-hydroxybutyl-ThPP + Enzyme N6-(lipoyl)lysine and Thiamin diphosphate + [Dihydrolipoyllysine-residue (2-methylpropanoyl)transferase] S-(2-methylbutanoyl)dihydrolipoyllysine. 2-Methyl-1-hydroxybutyl-ThPP + Enzyme N6-(lipoyl)lysine <=> [Dihydrolipoyllysine-residue (2-methylpropanoyl)transferase] S-(2-methylbutanoyl)dihydrolipoyllysine + Thiamin diphosphate (R07604, EC 1.2.4.4). Catalysed by 2-oxoisovalerate dehydrogenase E1 component subunit alpha: AHiyo8_14510, AHiyo8_37680, AHiyo8_46810, AHiyo8_57370; 2-oxoisovalerate dehydrogenase E1 component subunit beta: AHiyo8_14500, AHiyo8_37700, AHiyo8_46820, AHiyo8_46830, AHiyo8_57360.
* (R)-Lipoate => Lipoyl-AMP. ATP + (R)-Lipoate <=> Diphosphate + Lipoyl-AMP (R07770, EC 6.3.1.20). Catalysed by lipoate---protein ligase: AHiyo8_63390.
* Octanoic acid => [Lipoyl-carrier protein E2]-N6-octanoyl-L-lysine. ATP + Octanoic acid + Lipoyl-carrier protein E2 <=> [Lipoyl-carrier protein E2]-N6-octanoyl-L-lysine + AMP + Diphosphate (R12429, EC 6.3.1.20). Catalysed by lipoate---protein ligase: AHiyo8_63390.
* (R)-Lipoate => Lipoylprotein. ATP + (R)-Lipoate + Glycine cleavage system H <=> Lipoylprotein + AMP + Diphosphate (R12433, EC 6.3.1.20). Catalysed by lipoate---protein ligase: AHiyo8_63390.
* Dihydrolipoate => Dihydrolipoyl-AMP. ATP + Dihydrolipoate <=> Dihydrolipoyl-AMP + Diphosphate (R12434). Catalysed by lipoate---protein ligase: AHiyo8_63390.
* (R)-Lipoate => Enzyme N6-(lipoyl)lysine. ATP + (R)-Lipoate + Lipoyl-carrier protein E2 <=> Enzyme N6-(lipoyl)lysine + AMP + Diphosphate (R12449, EC 6.3.1.20). Catalysed by lipoate---protein ligase: AHiyo8_63390.

The pathway described above: Lipoic acid metabolism - Arthrobacter sp. Hiyo8
KEGG pathway arh00785
Class: Metabolism > Metabolism of cofactors and vitamins

[Modules complete in this genome]
* Glycine cleavage system (M00621)
* Pyruvate oxidation, pyruvate => acetyl-CoA (M00307)
* Lipoic acid biosynthesis, plants and bacteria, octanoyl-ACP => dihydrolipoyl-E2/H (M00881)
